A KEGG organism pathway
Organism: Aggregatibacter actinomycetemcomitans 624 (Prokaryotes > Bacteria > other Gammaproteobacteria > Aggregatibacter)
Derived from the reference map by orthology, which does not show that the pathway is active here.

Genes
* ACT75_08395: DNA mismatch repair protein MutS [K03555]
* ACT75_10500: DNA mismatch repair protein MutL [K03572]
* ACT75_02825: DNA mismatch repair protein MutH [K03573]
* uvrD (ACT75_10110): DNA helicase II [K03657; EC 5.6.2.4]
* sbcB (ACT75_00180): exonuclease I [K01141; EC 3.1.11.1]
* ACT75_02745: exodeoxyribonuclease VII large subunit [K03601; EC 3.1.11.6]
* ACT75_10820: exodeoxyribonuclease VII small subunit [K03602; EC 3.1.11.6]
* ACT75_01085: single-stranded-DNA-specific exonuclease RecJ [K07462; EC 3.1.-.-]
* ACT75_05530: single-stranded DNA-binding protein [K03111]
* dnaE (ACT75_08650): DNA polymerase III subunit alpha [K02337; EC 2.7.7.7]
* ACT75_03110: DNA polymerase III subunit beta [K02338; EC 2.7.7.7]
* ACT75_00580: DNA polymerase III subunit gamma/tau [K02343; EC 2.7.7.7]
* ACT75_05575: DNA polymerase III subunit delta [K02340; EC 2.7.7.7]
* ACT75_08465: DNA polymerase III subunit delta' [K02341; EC 2.7.7.7]
* ACT75_02100: DNA polymerase III subunit epsilon [K02342; EC 2.7.7.7]
* ACT75_02340: DNA polymerase III subunit chi [K02339; EC 2.7.7.7]
* ACT75_09570: DNA polymerase III subunit psi [K02344; EC 2.7.7.7]
* ligA (ACT75_03660): aromatic ring-opening dioxygenase LigA [K01972; EC 6.5.1.2]
* ACT75_05490: DNA adenine methylase [K06223; EC 2.1.1.72]

The pathway described above: Mismatch repair - Aggregatibacter actinomycetemcomitans 624
KEGG pathway aact03430
Class: Genetic Information Processing > Replication and repair
